Fatty Acid Metabolism in Actinomyces graevenitzii C83
Subsystem of EMBL GEMs Actinomyces graevenitzii C83, a genome-scale metabolic model of Actinomyces graevenitzii C83. It holds 4 reactions.
The model file names no subsystems; reactions are grouped by the subsystem or pathway that their identifiers have in BiGG, VMH, KEGG or MetaCyc, so a group may be only a fragment of its pathway.

reaction | equation | compartment | EC | gene rule | PMID
FAO2: Fatty acid oxidation (n-C16:0) | ATP + 8 CoA + 7 FAD + 7 H2O + Hexadecanoate (n-C16:0) + 7 NAD+ => 8 Acetyl-CoA + AMP + 7 FADH2 + 7 H+ + 7 NADH + Diphosphate | cytosol | - | - | -
FAS180: Fatty acid synthase  n C180 | 3 H+ + Hexadecanoate (n-C16:0) + Malonyl-CoA + 2 NADPH => CO2 + CoA + H2O + 2 NADP+ + Octadecanoate (n-C18:0) | cytosol | 2.3.1.85 | - | -
FAS200 | 3 H+ + Malonyl-CoA + 2 NADPH + Octadecanoate (n-C18:0) => CO2 + CoA + H2O + 2 NADP+ + Arachidic acid | cytosol | - | - | -
PLCD | H2O + Phosphatidyl 1D myo inositol => 1,2-Diacyl-sn-glycerol (dihexadecanoyl, n-C16:0) + H+ + 1D-myo-Inositol 1-phosphate | cytosol | - | - | -